Polycyclic aromatic hydrocarbon degradation in Nitrobacter hamburgensis (strain X14 / DSM 10229)
Subsystem of Path2Models BMID000000141652, a genome-scale metabolic model of Nitrobacter hamburgensis (strain X14 / DSM 10229). It holds 2 reactions and 1 gene.
The model assigns no subsystems; reactions are grouped by the KEGG pathway of their KEGG reaction, so a group may be only a fragment of its pathway. Arrows are two-way because the pipeline did not curate directions.

1. salicylate,NADH:oxygen oxidoreductase (1-hydroxylating, decarboxylating) (MNXR7212_i), EC 1.14.13.1
   2 H(+) + NADH(2-) + salicylate + dioxygen ⇌ CO(2) + catechol + H2O + NAD(+)  (intracellular)
   Genes: Nham_2584

2. 1-hydroxy-2-naphthoate,NADH:oxygen oxidoreductase (2-hydroxylating, decarboxylating) (MNXR16236_i), EC 1.14.13.1, 1.14.13.135
   2 H(+) + NADH(2-) + 1-hydroxy-2-naphthoate + dioxygen ⇌ CO(2) + H2O + NAD(+) + naphthalene-1,2-diol  (intracellular)
   Genes: Nham_2584